BiGGr 1134782_3: Reactions with no subsystem (part 4 of 4)
Organism: Escherichia coli O104:H4 str. 2009EL-2050 (genome 1134782.3)
579 reactions and 253 genes.

443. Lysophospholipase L1 (2-acylglycerophosphotidate, n-C18:1) (periplasm)
   1-octadec-11-enoyl-sn-glycerol 3-phosphate + H2O → sn-glycerol 3-phosphate(2-) + hydron + oleate  (periplasm)
   Genes: DHOJBIPI_03804

444. Phosphatidate phosphatase (periplasmic, n-C18:1)
   H2O + 1,2-dioctadec-11-enoyl-sn-glycerol 3-phosphate → 1,2-di-[(11Z)-octadecenoyl]glycerol + phosphate  (periplasm)
   Genes: DHOJBIPI_02779

445. Phospholipase A1 (phosphatidylglycerol, n-C18:1) (periplasm)
   H2O + Phosphatidylglycerol (dioctadec-11-enoyl, n-C18:1) → 2-Acyl-sn-glycero-3-phosphoglycerol (n-C18:1) + hydron + oleate  (periplasm)
   Genes: DHOJBIPI_04950

446. Phospholipase A2 (phosphatidylglycerol, n-C18:1) (periplasm)
   H2O + Phosphatidylglycerol (dioctadec-11-enoyl, n-C18:1) → 1-Acyl-sn-glycero-3-phosphoglycerol (n-C18:1) + hydron + oleate  (periplasm)
   Genes: DHOJBIPI_04950

447. Lysophospholipase L1 (2-acylglycerophosphoglycerol, n-C18:1) (periplasm)
   1-Acyl-sn-glycero-3-phosphoglycerol (n-C18:1) + H2O → sn-glycero-3-phosphoglycerol(1-) + hydron + oleate  (periplasm)
   Genes: DHOJBIPI_03804

448. Cardiolipin synthase (periplasmic, n-C12:0)
   2 Phosphatidylglycerol (didodecanoyl, n-C12:0) ⇌ Cardiolipin (tetradodecanoyl, n-C12:0) + glycerol  (periplasm)
   Genes: DHOJBIPI_03471 or DHOJBIPI_02869

449. Cardiolipin hydrolase (periplasm, n-C12:0)
   Cardiolipin (tetradodecanoyl, n-C12:0) + H2O → hydron + 1,2-didodecanoyl-sn-glycerol 3-phosphate + Phosphatidylglycerol (didodecanoyl, n-C12:0)  (periplasm)

450. Phosphatidate phosphatase (periplasmic, n-C12:0)
   H2O + 1,2-didodecanoyl-sn-glycerol 3-phosphate → 1,2-dilauroyl-sn-glycerol + phosphate  (periplasm)
   Genes: DHOJBIPI_02779

451. Phospholipase A2 (phosphatidate, n-C12:0) (periplasm)
   H2O + 1,2-didodecanoyl-sn-glycerol 3-phosphate → 1-lauroyl-sn-glycerol 3-phosphate(2-) + dodecanoate + hydron  (periplasm)
   Genes: DHOJBIPI_04950

452. Phospholipase A1 (phosphatidate, n-C12:0) (periplasm)
   H2O + 1,2-didodecanoyl-sn-glycerol 3-phosphate → 2-dodecanoyl-sn-glycerol 3-phosphate + dodecanoate  (periplasm)
   Genes: DHOJBIPI_04950

453. Phospholipase A1 (phosphatidylglycerol, n-C12:0) (periplasm)
   H2O + Phosphatidylglycerol (didodecanoyl, n-C12:0) → 2-Acyl-sn-glycero-3-phosphoglycerol (n-C12:0) + dodecanoate + hydron  (periplasm)
   Genes: DHOJBIPI_04950

454. Phospholipase A2 (phosphatidylglycerol, n-C12:0) (periplasm)
   H2O + Phosphatidylglycerol (didodecanoyl, n-C12:0) → 1-Acyl-sn-glycero-3-phosphoglycerol (n-C12:0) + dodecanoate + hydron  (periplasm)
   Genes: DHOJBIPI_04950

455. Lysophospholipase L1 (2-acylglycerophosphoglycerol, n-C12:0) (periplasm)
   1-Acyl-sn-glycero-3-phosphoglycerol (n-C12:0) + H2O → dodecanoate + sn-glycero-3-phosphoglycerol(1-) + hydron  (periplasm)
   Genes: DHOJBIPI_03804

456. Cardiolipin synthase (periplasmic, n-C16:0)
   2 Phosphatidylglycerol (dihexadecanoyl, n-C16:0) ⇌ Cardiolipin (tetrahexadecanoyl, n-C16:0) + glycerol  (periplasm)
   Genes: DHOJBIPI_03471 or DHOJBIPI_02869

457. Cardiolipin hydrolase (periplasm, n-C16:0)
   Cardiolipin (tetrahexadecanoyl, n-C16:0) + H2O → hydron + 1,2-dihexadecanoyl-sn-glycerol-3-phosphate(2-) + Phosphatidylglycerol (dihexadecanoyl, n-C16:0)  (periplasm)

458. Apolipoprotein N-acyltransferase (phosphatidylglycerol, periplasm)
   Applipoprotein + Phosphatidylglycerol (dihexadecanoyl, n-C16:0) → 2-Acyl-sn-glycero-3-phosphoglycerol (n-C16:0) + Lipoprotein  (periplasm)
   Genes: DHOJBIPI_02359 and DHOJBIPI_03661

459. Phospholipase A2 (phosphatidylglycerol, n-C16:0) (periplasm)
   H2O + Phosphatidylglycerol (dihexadecanoyl, n-C16:0) → 1-hexadecanoyl-sn-glycero-3-phospho-(1'-sn-glycerol)(1-) + hydron + hexadecanoate  (periplasm)
   Genes: DHOJBIPI_04950

460. Phospholipase A1 (phosphatidylglycerol, n-C16:0) (periplasm)
   H2O + Phosphatidylglycerol (dihexadecanoyl, n-C16:0) → 2-Acyl-sn-glycero-3-phosphoglycerol (n-C16:0) + hydron + hexadecanoate  (periplasm)
   Genes: DHOJBIPI_04950

461. Phospholipase A1 (phosphatidate, n-C16:0) (periplasm)
   H2O + 1,2-dihexadecanoyl-sn-glycerol-3-phosphate(2-) → 2-hexadecanoyl-sn-glycerol 3-phosphate + hexadecanoate  (periplasm)
   Genes: DHOJBIPI_04950

462. Cardiolipin synthase (periplasmic, n-C16:1)
   2 Phosphatidylglycerol (dihexadec-9-enoyl, n-C16:1) ⇌ Cardiolipin (tetrahexadec-9-enoyl, n-C16:1) + glycerol  (periplasm)
   Genes: DHOJBIPI_02869 or DHOJBIPI_03471

463. Cardiolipin hydrolase (periplasm, n-C16:1)
   Cardiolipin (tetrahexadec-9-enoyl, n-C16:1) + H2O → hydron + 1,2-dihexadec-9-enoyl-sn-glycerol 3-phosphate + Phosphatidylglycerol (dihexadec-9-enoyl, n-C16:1)  (periplasm)

464. Phosphatidate phosphatase (periplasmic, n-C16:1)
   H2O + 1,2-dihexadec-9-enoyl-sn-glycerol 3-phosphate → 1,2-di-palmitoleoyl-2-sn-glycerol + phosphate  (periplasm)
   Genes: DHOJBIPI_02779

465. Phospholipase A2 (phosphatidate, n-C16:1) (periplasm)
   H2O + 1,2-dihexadec-9-enoyl-sn-glycerol 3-phosphate → 1-hexadec-9-enoyl-sn-glycerol 3-phosphate + hydron + palmitoleate  (periplasm)
   Genes: DHOJBIPI_04950

466. Lysophospholipase L1 (2-acylglycerophosphotidate, n-C16:1) (periplasm)
   1-hexadec-9-enoyl-sn-glycerol 3-phosphate + H2O → sn-glycerol 3-phosphate(2-) + hydron + palmitoleate  (periplasm)
   Genes: DHOJBIPI_03804

467. Phospholipase A1 (phosphatidate, n-C16:1) (periplasm)
   H2O + 1,2-dihexadec-9-enoyl-sn-glycerol 3-phosphate → 2-hexadec-9-enoyl-sn-glycerol 3-phosphate + palmitoleate  (periplasm)
   Genes: DHOJBIPI_04950

468. Phospholipase A1 (phosphatidylglycerol, n-C16:1) (periplasm)
   H2O + Phosphatidylglycerol (dihexadec-9-enoyl, n-C16:1) → 2-Acyl-sn-glycero-3-phosphoglycerol (n-C16:1) + hydron + palmitoleate  (periplasm)
   Genes: DHOJBIPI_04950

469. Phospholipase A2 (phosphatidylglycerol, n-C16:1) (periplasm)
   H2O + Phosphatidylglycerol (dihexadec-9-enoyl, n-C16:1) → 1-Acyl-sn-glycero-3-phosphoglycerol (n-C16:1) + hydron + palmitoleate  (periplasm)
   Genes: DHOJBIPI_04950

470. Lysophospholipase L1 (2-acylglycerophosphoglycerol, n-C16:1) (periplasm)
   1-Acyl-sn-glycero-3-phosphoglycerol (n-C16:1) + H2O → sn-glycero-3-phosphoglycerol(1-) + hydron + palmitoleate  (periplasm)
   Genes: DHOJBIPI_03804

471. Cardiolipin synthase (periplasmic, n-C14:1)
   2 Phosphatidylglycerol (ditetradec-7-enoyl, n-C14:1) ⇌ Cardiolipin (tetratetradec-7-enoyl, n-C14:1) + glycerol  (periplasm)
   Genes: DHOJBIPI_02869 or DHOJBIPI_03471

472. Cardiolipin hydrolase (periplasm, n-C14:1)
   Cardiolipin (tetratetradec-7-enoyl, n-C14:1) + H2O → hydron + 1,2-ditetradec-7-enoyl-sn-glycerol 3-phosphate + Phosphatidylglycerol (ditetradec-7-enoyl, n-C14:1)  (periplasm)

473. Phosphatidate phosphatase (periplasmic, n-C14:1)
   H2O + 1,2-ditetradec-7-enoyl-sn-glycerol 3-phosphate → 1,2-di-(7Z-tetradecenoyl)-sn-glycerol + phosphate  (periplasm)
   Genes: DHOJBIPI_02779

474. Phospholipase A2 (phosphatidate, n-C14:1) (periplasm)
   H2O + 1,2-ditetradec-7-enoyl-sn-glycerol 3-phosphate → 1-tetradec-7-enoyl-sn-glycerol 3-phosphate + hydron + myristoleate  (periplasm)
   Genes: DHOJBIPI_04950

475. Lysophospholipase L1 (2-acylglycerophosphotidate, n-C14:1) (periplasm)
   1-tetradec-7-enoyl-sn-glycerol 3-phosphate + H2O → sn-glycerol 3-phosphate(2-) + hydron + myristoleate  (periplasm)
   Genes: DHOJBIPI_03804

476. Phospholipase A1 (phosphatidate, n-C14:1) (periplasm)
   H2O + 1,2-ditetradec-7-enoyl-sn-glycerol 3-phosphate → 2-tetradec-7-enoyl-sn-glycerol 3-phosphate + myristoleate  (periplasm)
   Genes: DHOJBIPI_04950

477. Phospholipase A1 (phosphatidylglycerol, n-C14:1) (periplasm)
   H2O + Phosphatidylglycerol (ditetradec-7-enoyl, n-C14:1) → 2-Acyl-sn-glycero-3-phosphoglycerol (n-C14:1) + hydron + myristoleate  (periplasm)
   Genes: DHOJBIPI_04950

478. Phospholipase A2 (phosphatidylglycerol, n-C14:1) (periplasm)
   H2O + Phosphatidylglycerol (ditetradec-7-enoyl, n-C14:1) → 1-Acyl-sn-glycero-3-phosphoglycerol (n-C14:1) + hydron + myristoleate  (periplasm)
   Genes: DHOJBIPI_04950

479. Lysophospholipase L1 (2-acylglycerophosphoglycerol, n-C14:1) (periplasm)
   1-Acyl-sn-glycero-3-phosphoglycerol (n-C14:1) + H2O → sn-glycero-3-phosphoglycerol(1-) + hydron + myristoleate  (periplasm)
   Genes: DHOJBIPI_03804

480. Phosphatidylglycerol phosphate phosphatase (periplasm, n-C14:1)
   H2O + Phosphatidylglycerophosphate (ditetradec-7-enoyl, n-C14:1) → Phosphatidylglycerol (ditetradec-7-enoyl, n-C14:1) + phosphate  (periplasm)
   Genes: DHOJBIPI_03882 or DHOJBIPI_02779

481. Phosphatidylglycerol phosphate phosphatase (periplasm, n-C16:0)
   H2O + Phosphatidylglycerophosphate (dihexadecanoyl, n-C16:0) → Phosphatidylglycerol (dihexadecanoyl, n-C16:0) + phosphate  (periplasm)
   Genes: DHOJBIPI_03882 or DHOJBIPI_02779

482. Phosphatidylglycerol phosphate phosphatase (periplasm, n-C18:0)
   H2O + Phosphatidylglycerophosphate (dioctadecanoyl, n-C18:0) → Phosphatidylglycerol (dioctadecanoyl, n-C18:0) + phosphate  (periplasm)
   Genes: DHOJBIPI_03882 or DHOJBIPI_02779

483. Lysophospholipase L2 (2-acylglycerophosphotidate, n-C14:1)
   2-tetradec-7-enoyl-sn-glycerol 3-phosphate + H2O → sn-glycerol 3-phosphate(2-) + 2 hydron + myristoleate  (cytosol)
   Genes: DHOJBIPI_04946

484. Phosphatidylglycerol synthase (n-C16:0)
   CDP-dipalmitoyl-sn-glycerol(2-) + sn-glycerol 3-phosphate(2-) → cytidine 5'-monophosphate(2-) + hydron + Phosphatidylglycerophosphate (dihexadecanoyl, n-C16:0)  (cytosol)
   Genes: DHOJBIPI_02005

485. Phosphatidylglycerol phosphate phosphatase (n-C16:0)
   H2O + Phosphatidylglycerophosphate (dihexadecanoyl, n-C16:0) → Phosphatidylglycerol (dihexadecanoyl, n-C16:0) + phosphate  (cytosol)
   Genes: DHOJBIPI_03882 or DHOJBIPI_02779

486. Murein crosslinking transpeptidase 1A:(A2pm->D-ala) (periplasm)
   Two linked disacharide pentapeptide murein units (uncrosslinked, middle of chain) → D-alanine + Two disacharide linked murein units, pentapeptide crosslinked tetrapeptide (A2pm->D-ala) (middle of chain)  (periplasm)
   Genes: (DHOJBIPI_03684 and DHOJBIPI_04213 and DHOJBIPI_00417) or (DHOJBIPI_03684 and DHOJBIPI_04213 and DHOJBIPI_04150)

487. Murein D,D-carboxypeptidase (murein5px4p) (periplasm)
   H2O + Two disacharide linked murein units, pentapeptide crosslinked tetrapeptide (A2pm->D-ala) (middle of chain) → D-alanine + Two disacharide linked murein units, tetrapeptide corsslinked tetrapeptide (A2pm->D-ala) (middle of chain)  (periplasm)
   Genes: DHOJBIPI_03687 or DHOJBIPI_00612 or DHOJBIPI_03420 or DHOJBIPI_01869 or DHOJBIPI_03925 or DHOJBIPI_01459

488. Murein D,D-endopeptidase (murein4px4p) (periplasm)
   H2O + Two disacharide linked murein units, tetrapeptide corsslinked tetrapeptide (A2pm->D-ala) (middle of chain) → Two linked disacharide tetrapeptide murein units (uncrosslinked, middle of chain)  (periplasm)
   Genes: DHOJBIPI_00612 or DHOJBIPI_01565 or DHOJBIPI_01747 or DHOJBIPI_02382 or DHOJBIPI_02125 or DHOJBIPI_01706 or DHOJBIPI_03925

489. Murein lytic transglycosylase (murein4p4p) (periplasm)
   Two linked disacharide tetrapeptide murein units (uncrosslinked, middle of chain) → 2 N-Acetyl-D-glucosamine(anhydrous)N-Acetylmuramyl-tetrapeptide  (periplasm)
   Genes: DHOJBIPI_00926 or DHOJBIPI_04302 or DHOJBIPI_01089 or DHOJBIPI_01214 or DHOJBIPI_02929 or DHOJBIPI_01334 or DHOJBIPI_04087 or DHOJBIPI_03004

490. N-Acetyl-D-glucosamine(anhydrous)N-Acetylmuramyl-tetrapeptide amidase (periplasm)
   N-Acetyl-D-glucosamine(anhydrous)N-Acetylmuramyl-tetrapeptide + H2O → L-alanine-D-glutamate-meso-2,6-diaminoheptanedioate-D-alanine + N-Acetyl-D-glucosamine(anhydrous)N-Acetylmuramic acid  (periplasm)
   Genes: DHOJBIPI_01087 or DHOJBIPI_04539 or DHOJBIPI_01454 or DHOJBIPI_03392

491. Tetrapeptide L,D-carboxypeptidase (periplasm)
   L-alanine-D-glutamate-meso-2,6-diaminoheptanedioate-D-alanine + H2O → L-alanine-D-glutamate-meso-2,6-diaminoheptanedioate + D-alanine  (periplasm)
   Genes: DHOJBIPI_01706

492. N-Acetyl-D-glucosamine(anhydrous)N-Acetylmuramyl-tetrapeptide L,D-carboxypeptidase (periplasmic)
   N-Acetyl-D-glucosamine(anhydrous)N-Acetylmuramyl-tetrapeptide + H2O → D-alanine + N-Acetyl-D-glucosamine(anhydrous)N-Acetylmuramyl-tripeptide  (periplasm)
   Genes: DHOJBIPI_01706

493. N-Acetyl-D-glucosamine(anhydrous)N-Acetylmuramyl-tripeptide amidase (periplasm)
   N-Acetyl-D-glucosamine(anhydrous)N-Acetylmuramyl-tripeptide + H2O → L-alanine-D-glutamate-meso-2,6-diaminoheptanedioate + N-Acetyl-D-glucosamine(anhydrous)N-Acetylmuramic acid  (periplasm)
   Genes: DHOJBIPI_04539 or DHOJBIPI_01454 or DHOJBIPI_01087 or DHOJBIPI_03392

494. Murein L,D-carboxypeptidase (murein4p4p) (periplasm)
   H2O + Two linked disacharide tetrapeptide murein units (uncrosslinked, middle of chain) → D-alanine + Two linked disacharide tetrapeptide and tripeptide murein units (uncrosslinked, middle of chain)  (periplasm)
   Genes: DHOJBIPI_03334 or DHOJBIPI_01910 or DHOJBIPI_02988 or DHOJBIPI_02358 or DHOJBIPI_03441

495. Murein L,D-carboxypeptidase (murein4p3p) (periplasm)
   H2O + Two linked disacharide tetrapeptide and tripeptide murein units (uncrosslinked, middle of chain) → D-alanine + Two linked disacharide tripeptide murein units (uncrosslinked, middle of chain)  (periplasm)
   Genes: DHOJBIPI_02988 or DHOJBIPI_03441 or DHOJBIPI_01910 or DHOJBIPI_02358 or DHOJBIPI_03334

496. Murein lytic transglycosylase (murein3p3p) (periplasm)
   Two linked disacharide tripeptide murein units (uncrosslinked, middle of chain) → 2 N-Acetyl-D-glucosamine(anhydrous)N-Acetylmuramyl-tripeptide  (periplasm)
   Genes: DHOJBIPI_04302 or DHOJBIPI_01089 or DHOJBIPI_01214 or DHOJBIPI_02929 or DHOJBIPI_00926 or DHOJBIPI_01334 or DHOJBIPI_04087 or DHOJBIPI_03004

497. Murein lytic transglycosylase (murein4p3p) (periplasm)
   Two linked disacharide tetrapeptide and tripeptide murein units (uncrosslinked, middle of chain) → N-Acetyl-D-glucosamine(anhydrous)N-Acetylmuramyl-tripeptide + N-Acetyl-D-glucosamine(anhydrous)N-Acetylmuramyl-tetrapeptide  (periplasm)
   Genes: DHOJBIPI_00926 or DHOJBIPI_04302 or DHOJBIPI_01089 or DHOJBIPI_01214 or DHOJBIPI_02929 or DHOJBIPI_01334 or DHOJBIPI_04087 or DHOJBIPI_03004

498. Murein L,D-carboxypeptidase (murein5px4p) (periplasm)
   H2O + Two disacharide linked murein units, pentapeptide crosslinked tetrapeptide (A2pm->D-ala) (middle of chain) → D-alanyl-D-alanine zwitterion + Two disacharide linked murein units, tripeptide crosslinked tetrapeptide (A2pm->D-ala) (middle of chain)  (periplasm)
   Genes: DHOJBIPI_03334 or DHOJBIPI_01910 or DHOJBIPI_02988 or DHOJBIPI_02358 or DHOJBIPI_03441

499. Murein D,D-endopeptidase (murein3px4p) (periplasm)
   H2O + Two disacharide linked murein units, tripeptide crosslinked tetrapeptide (A2pm->D-ala) (middle of chain) → Two linked disacharide tetrapeptide and tripeptide murein units (uncrosslinked, middle of chain)  (periplasm)
   Genes: DHOJBIPI_00612 or DHOJBIPI_01565 or DHOJBIPI_01747 or DHOJBIPI_02382 or DHOJBIPI_02125 or DHOJBIPI_01706 or DHOJBIPI_03925

500. Murein D,D-endopeptidase (murein5px4p) (periplasm)
   H2O + Two disacharide linked murein units, pentapeptide crosslinked tetrapeptide (A2pm->D-ala) (middle of chain) → Two linked disacharide pentapeptide and tetrapeptide murein units (uncrosslinked, middle of chain)  (periplasm)
   Genes: DHOJBIPI_00612 or DHOJBIPI_01565 or DHOJBIPI_01747 or DHOJBIPI_01706 or DHOJBIPI_03925 or DHOJBIPI_02382 or DHOJBIPI_02125

501. Murein D,D-carboxypeptidase (murein5p4p) (periplasm)
   H2O + Two linked disacharide pentapeptide and tetrapeptide murein units (uncrosslinked, middle of chain) → D-alanine + Two linked disacharide tetrapeptide murein units (uncrosslinked, middle of chain)  (periplasm)
   Genes: DHOJBIPI_03687 or DHOJBIPI_00612 or DHOJBIPI_03420 or DHOJBIPI_01869 or DHOJBIPI_01459 or DHOJBIPI_03925

502. Murein crosslinking transpeptidase 1A:(A2pm->D-ala) (periplasm)
   Three linked disacharide pentapeptide murein units (uncrosslinked, middle of chain) → 2 D-alanine + Three disacharide linked murein units (pentapeptide crosslinked tetrapeptide (A2pm->D-ala) tetrapeptide corsslinked tetrapeptide (A2pm->D-ala)) (middle of chain)  (periplasm)
   Genes: (DHOJBIPI_03684 and DHOJBIPI_04213 and DHOJBIPI_00417) or (DHOJBIPI_03684 and DHOJBIPI_04213 and DHOJBIPI_04150)

503. Murein D,D-carboxypeptidase (murein5px4px4p) (periplasm)
   H2O + Three disacharide linked murein units (pentapeptide crosslinked tetrapeptide (A2pm->D-ala) tetrapeptide corsslinked tetrapeptide (A2pm->D-ala)) (middle of chain) → D-alanine + Three disacharide linked murein units (tetrapeptide crosslinked tetrapeptide (A2pm->D-ala) & tetrapeptide corsslinked tetrapeptide (A2pm->D-ala)) (middle of chain)  (periplasm)
   Genes: DHOJBIPI_03687 or DHOJBIPI_00612 or DHOJBIPI_03420 or DHOJBIPI_01869 or DHOJBIPI_01459 or DHOJBIPI_03925

504. Murein D,D-endopeptidase (murein4px4px4p) (periplasm)
   H2O + Three disacharide linked murein units (tetrapeptide crosslinked tetrapeptide (A2pm->D-ala) & tetrapeptide corsslinked tetrapeptide (A2pm->D-ala)) (middle of chain) → Three disacharide linked murein units (tetrapeptide crosslinked tetrapeptide (A2pm->D-ala), one uncrosslinked tetrapaptide) (middle of chain)  (periplasm)
   Genes: DHOJBIPI_00612 or DHOJBIPI_01565 or DHOJBIPI_01747 or DHOJBIPI_03925 or DHOJBIPI_01706 or DHOJBIPI_02382 or DHOJBIPI_02125

505. Murein lytic transglycosylase (murein4px4p4p) (periplasm)
   Three disacharide linked murein units (tetrapeptide crosslinked tetrapeptide (A2pm->D-ala), one uncrosslinked tetrapaptide) (middle of chain) → N-Acetyl-D-glucosamine(anhydrous)N-Acetylmuramyl-tetrapeptide + Two disacharide linked murein units, tetrapeptide corsslinked tetrapeptide (A2pm->D-ala) (middle of chain)  (periplasm)
   Genes: DHOJBIPI_04302 or DHOJBIPI_01089 or DHOJBIPI_01214 or DHOJBIPI_02929 or DHOJBIPI_00926 or DHOJBIPI_01334 or DHOJBIPI_04087 or DHOJBIPI_03004

506. Murein crosslinking transpeptidase 1B:(A2pm->A2pm) (periplasm)
   Two linked disacharide pentapeptide murein units (uncrosslinked, middle of chain) → D-alanyl-D-alanine zwitterion + Two disacharide linked murein units, pentapeptide corsslinked tripeptide (A2pm->A2pm) (middle of chain)  (periplasm)
   Genes: DHOJBIPI_02358 or DHOJBIPI_03334

507. Murein L,D-carboxypeptidase (murein5px3p) (periplasm)
   H2O + Two disacharide linked murein units, pentapeptide corsslinked tripeptide (A2pm->A2pm) (middle of chain) → D-alanyl-D-alanine zwitterion + Two disacharide linked murein units, tripeptide crosslinked tripeptide (A2pm->A2pm) (middle of chain)  (periplasm)
   Genes: DHOJBIPI_03334 or DHOJBIPI_01910 or DHOJBIPI_02988 or DHOJBIPI_02358 or DHOJBIPI_03441

508. Murein L,D-endopeptidase (murein3px3p) (periplasm)
   H2O + Two disacharide linked murein units, tripeptide crosslinked tripeptide (A2pm->A2pm) (middle of chain) → Two linked disacharide tripeptide murein units (uncrosslinked, middle of chain)  (periplasm)
   Genes: DHOJBIPI_01565

509. Murein L,D-endopeptidase (murein5px3p) (periplasm)
   H2O + Two disacharide linked murein units, pentapeptide corsslinked tripeptide (A2pm->A2pm) (middle of chain) → Two linked disacharide pentapeptide and tripeptide murein units (uncrosslinked, middle of chain)  (periplasm)
   Genes: DHOJBIPI_01565

510. Murein D,D-carboxypeptidase (murein5p3p) (periplasm)
   H2O + Two linked disacharide pentapeptide and tripeptide murein units (uncrosslinked, middle of chain) → D-alanine + Two linked disacharide tetrapeptide and tripeptide murein units (uncrosslinked, middle of chain)  (periplasm)
   Genes: DHOJBIPI_03687 or DHOJBIPI_00612 or DHOJBIPI_03420 or DHOJBIPI_01869 or DHOJBIPI_01459 or DHOJBIPI_03925

511. DsbC:glutathione thiotransferase
   Protein disulfide isomerase II (oxidized) + 2 glutathionate(1-) → Protein disulfide isomerase II (reduced) + glutathione disulfide(2-)  (periplasm)
   Genes: DHOJBIPI_00998

512. DsbG:glutathione thiotransferase
   Periplasmic disulfide isomerase/thiol-disulphide oxidase (oxidized) + 2 glutathionate(1-) → Periplasmic disulfide isomerase/thiol-disulphide oxidase (reduced) + glutathione disulfide(2-)  (periplasm)
   Genes: DHOJBIPI_03714

513. Phospholipase A2 (phosphatidylethanolamine, n-C14:1) (periplasm)
   H2O + Phosphatidylethanolamine (ditetradec-7-enoyl, n-C14:1) → 1-Acyl-sn-glycero-3-phosphoethanolamine (n-C14:1) + hydron + myristoleate  (periplasm)
   Genes: DHOJBIPI_04950

514. Lysophospholipase L1 (2-acylglycerophosphoethanolamine, n-C14:1) (periplasm)
   1-Acyl-sn-glycero-3-phosphoethanolamine (n-C14:1) + H2O → glycerophosphatidylethanolamine + hydron + myristoleate  (periplasm)
   Genes: DHOJBIPI_03804

515. Phospholipase A2 (phosphatidylethanolamine, n-C18:1) (periplasm)
   H2O + Phosphatidylethanolamine (dioctadec-11-enoyl, n-C18:1) → 1-Acyl-sn-glycero-3-phosphoethanolamine (n-C18:1) + hydron + oleate  (periplasm)
   Genes: DHOJBIPI_04950

516. Lysophospholipase L1 (2-acylglycerophosphoethanolamine, n-C18:1) (periplasm)
   1-Acyl-sn-glycero-3-phosphoethanolamine (n-C18:1) + H2O → glycerophosphatidylethanolamine + hydron + oleate  (periplasm)
   Genes: DHOJBIPI_03804

517. Phospholipase A2 (phosphatidylethanolamine, n-C14:0) (periplasm)
   H2O + Phosphatidylethanolamine (ditetradecanoyl, n-C14:0) → 1-myristoyl-sn-glycero-3-phosphoethanolamine zwitterion + hydron + tetradecanoate  (periplasm)
   Genes: DHOJBIPI_04950

518. Murein D,D-carboxypeptidase (murein5p5p) (periplasm)
   H2O + Two linked disacharide pentapeptide murein units (uncrosslinked, middle of chain) → D-alanine + Two linked disacharide pentapeptide and tetrapeptide murein units (uncrosslinked, middle of chain)  (periplasm)
   Genes: DHOJBIPI_03687 or DHOJBIPI_00612 or DHOJBIPI_03420 or DHOJBIPI_01869 or DHOJBIPI_01459 or DHOJBIPI_03925

519. N-Acetyl-D-glucosamine(anhydrous)N-Acetylmuramyl-tetrapeptide beta -1,4-N-acetylglucosaminidase
   N-Acetyl-D-glucosamine(anhydrous)N-Acetylmuramyl-tetrapeptide + H2O → N-acetyl-D-glucosamine + 1,6-anhydrous-N-Acetylmuramyl-tetrapeptide  (cytosol)
   Genes: DHOJBIPI_02994

520. Anhydrous-N-Acetylmuramyl-tetrapeptide L,D-carboxypeptidase
   1,6-anhydrous-N-Acetylmuramyl-tetrapeptide + H2O → D-alanine + 1,6-anhydrous-N-Acetylmuramyl-tripeptide  (cytosol)
   Genes: DHOJBIPI_02930

521. Anhydrous-N-Acetylmuramyl-tetrapeptide amidase
   1,6-anhydrous-N-Acetylmuramyl-tetrapeptide + H2O → L-alanine-D-glutamate-meso-2,6-diaminoheptanedioate-D-alanine + 1,6-anhydro-N-acetyl-beta-muramate  (cytosol)
   Genes: DHOJBIPI_04189

522. Murein L,D-carboxypeptidase (murein5p5p) (periplasm)
   H2O + Two linked disacharide pentapeptide murein units (uncrosslinked, middle of chain) → D-alanyl-D-alanine zwitterion + Two linked disacharide pentapeptide and tripeptide murein units (uncrosslinked, middle of chain)  (periplasm)
   Genes: DHOJBIPI_02988 or DHOJBIPI_02358 or DHOJBIPI_03441 or DHOJBIPI_03334 or DHOJBIPI_01910

523. Phosphatidylglycerol phosphate phosphatase (periplasm, n-C14:0)
   H2O + Phosphatidylglycerophosphate (didodecanoyl, n-C12:0) → Phosphatidylglycerol (didodecanoyl, n-C12:0) + phosphate  (periplasm)
   Genes: DHOJBIPI_03882 or DHOJBIPI_02779

524. Phosphatidylglycerol phosphate phosphatase (periplasm, n-C18:1)
   H2O + Phosphatidylglycerophosphate (dioctadec-11-enoyl, n-C18:1) → Phosphatidylglycerol (dioctadec-11-enoyl, n-C18:1) + phosphate  (periplasm)
   Genes: DHOJBIPI_03882 or DHOJBIPI_02779

525. Lysophospholipase L2 (2-acylglycerophosphoglycerol, n-C14:0)
   2-Acyl-sn-glycero-3-phosphoglycerol (n-C14:0) + H2O → sn-glycero-3-phosphoglycerol(1-) + hydron + tetradecanoate  (cytosol)
   Genes: DHOJBIPI_04946

526. Lysophospholipase L2 (2-acylglycerophosphoglycerol, n-C16:0)
   2-Acyl-sn-glycero-3-phosphoglycerol (n-C16:0) + H2O → sn-glycero-3-phosphoglycerol(1-) + hydron + hexadecanoate  (cytosol)
   Genes: DHOJBIPI_04946

527. Lysophospholipase L2 (2-acylglycerophosphoglycerol, n-C12:0)
   2-Acyl-sn-glycero-3-phosphoglycerol (n-C12:0) + H2O → dodecanoate + sn-glycero-3-phosphoglycerol(1-) + hydron  (cytosol)
   Genes: DHOJBIPI_04946

528. Phosphoethanolamine transferase (c-C16:1)
   (Kdo)2-lipid A(6-) (E. coli) + Phosphatidylethanolamine (dihexadec-9enoyl, n-C16:1) → 1,2-di-palmitoleoyl-2-sn-glycerol + Phosphoethanolamine KDO(2)-lipid (A)  (periplasm)
   Genes: DHOJBIPI_00228

529. Phosphatidylserine syntase (n-C16:0)
   CDP-dipalmitoyl-sn-glycerol(2-) + L-serine → cytidine 5'-monophosphate(2-) + hydron + Phosphatidylserine (dihexadecanoyl, n-C16:0)  (cytosol)
   Genes: DHOJBIPI_01307

530. Phosphatidylglycerol phosphate phosphatase (periplasm, n-C16:1)
   H2O + Phosphatidylglycerophosphate (dihexadec-9-enoyl, n-C16:1) → Phosphatidylglycerol (dihexadec-9-enoyl, n-C16:1) + phosphate  (periplasm)
   Genes: DHOJBIPI_03882 or DHOJBIPI_02779

531. Phospholipase A1 (phosphatidylethanolamine, n-C14:1) (periplasm)
   H2O + Phosphatidylethanolamine (ditetradec-7-enoyl, n-C14:1) → 2-Acyl-sn-glycero-3-phosphoethanolamine (n-C14:1) + hydron + myristoleate  (periplasm)
   Genes: DHOJBIPI_04950

532. Lysophospholipase L2 (2-acylglycerophosphoethanolamine, n-C12:0)
   2-Acyl-sn-glycero-3-phosphoethanolamine (n-C12:0) + H2O → dodecanoate + glycerophosphatidylethanolamine + hydron  (cytosol)
   Genes: DHOJBIPI_04946

533. Phospholipase A2 (phosphatidylethanolamine, n-C12:0) (periplasm)
   H2O + Phosphatidylethanolamine (didodecanoyl, n-C12:0) → PE(12:0/0:0) + dodecanoate + hydron  (periplasm)
   Genes: DHOJBIPI_04950

534. Lysophospholipase L2 (2-acylglycerophosphotidate, n-C12:0)
   2-dodecanoyl-sn-glycerol 3-phosphate + H2O → dodecanoate + sn-glycerol 3-phosphate(2-) + 2 hydron  (cytosol)
   Genes: DHOJBIPI_04946

535. Phospholipase A2 (phosphatidylethanolamine, n-C16:1) (periplasm)
   H2O + Phosphatidylethanolamine (dihexadec-9enoyl, n-C16:1) → 1-Acyl-sn-glycero-3-phosphoethanolamine (n-C16:1) + hydron + palmitoleate  (periplasm)
   Genes: DHOJBIPI_04950

536. Lysophospholipase L1 (2-acylglycerophosphoethanolamine, n-C16:1) (periplasm)
   1-Acyl-sn-glycero-3-phosphoethanolamine (n-C16:1) + H2O → glycerophosphatidylethanolamine + hydron + palmitoleate  (periplasm)
   Genes: DHOJBIPI_03804

537. Lysophospholipase L2 (2-acylglycerophosphotidate, n-C14:0)
   2-tetradecanoyl-sn-glycerol 3-phosphate + H2O → sn-glycerol 3-phosphate(2-) + 2 hydron + tetradecanoate  (cytosol)
   Genes: DHOJBIPI_04946

538. Lysophospholipase L2 (2-acylglycerophosphotidate, n-C16:0)
   2-hexadecanoyl-sn-glycerol 3-phosphate + H2O → sn-glycerol 3-phosphate(2-) + 2 hydron + hexadecanoate  (cytosol)
   Genes: DHOJBIPI_04946

539. Lysophospholipase L2 (2-acylglycerophosphotidate, n-C16:1)
   2-hexadec-9-enoyl-sn-glycerol 3-phosphate + H2O → sn-glycerol 3-phosphate(2-) + 2 hydron + palmitoleate  (cytosol)
   Genes: DHOJBIPI_04946

540. Lysophospholipase L2 (2-acylglycerophosphotidate, n-C18:0)
   2-octadecanoyl-sn-glycerol 3-phosphate + H2O → sn-glycerol 3-phosphate(2-) + 2 hydron + octadecanoate  (cytosol)
   Genes: DHOJBIPI_04946

541. Lysophospholipase L2 (2-acylglycerophosphotidate, n-C18:1)
   2-octadec-11-enoyl-sn-glycerol 3-phosphate + H2O → sn-glycerol 3-phosphate(2-) + 2 hydron + oleate  (cytosol)
   Genes: DHOJBIPI_04946

542. Cyclic pyranopterin monophosphate synthase
   GTP(4-) + H2O → Cyclic pyranopterin monophosphate + diphosphate(3-)  (cytosol)
   Genes: DHOJBIPI_03479 and DHOJBIPI_03481

543. Lipoate-ATP adenylate transferase
   ATP(4-) + (R)-lipoic acid → Lipoyl-AMP + diphosphate(3-)  (cytosol)
   Genes: DHOJBIPI_04308

544. Lipoyl-adenylate protein ligase
   Lipoyl-AMP → adenosine 5'-monophosphate(2-) + Lipoate (protein bound)  (cytosol)
   Genes: DHOJBIPI_04308

545. 1-O-Methyl-Beta-D-glucuronidase
   H2O + 1-O-methyl-Beta-D-glucuronate → D-glucopyranuronate + methanol  (cytosol)
   Genes: DHOJBIPI_02421

546. Enterochelin Esterase (Fe containing)
   Fe-enterobactin + H2O → 2-3-dihydroxybenzoylserine trimer-Fe-III  (cytosol)
   Genes: DHOJBIPI_03735

547. Fe(III)-(2,3-dihydroxybenzoylserine)3 reductase via NADPH
   2 2-3-dihydroxybenzoylserine trimer-Fe-III + NADPH(4-) → 2 2-3-dihydroxybenzoylserine trimer + 2 iron(2+) + 3 hydron + NADP(3-)  (cytosol)
   Genes: DHOJBIPI_00726

548. tellurite methyltransferase
   (S)-S-adenosyl-L-methionine + tellurite → S-adenosyl-L-homocysteine zwitterion + methanetelluronate(1-)  (cytosol)
   Genes: DHOJBIPI_02660

549. Phospho-AI-2 isomerase
   (2S)-2-hydroxy-3,4-diketopentyl phosphate(2-) → 3-hydroxy-5-phosphonooxypentane-2,4-dione  (cytosol)
   Genes: DHOJBIPI_02568

550. ?-D-xyloside xylohydrolase
   H2O + Isoprimeverose → D-glucopyranose + D-xylopyranose  (cytosol)
   Genes: DHOJBIPI_00111

551. Phosphoethanolamine transferase (c-C16:1)
   (Kdo)2-lipid A(6-) (E. coli) + Phosphatidylethanolamine (dioctadec-11-enoyl, n-C18:1) → 1,2-di-[(11Z)-octadecenoyl]glycerol + Phosphoethanolamine KDO(2)-lipid (A)  (periplasm)
   Genes: DHOJBIPI_00228

552. Acid phosphatase (FMN)
   FMN + H2O → phosphate + riboflavin  (periplasm)
   Genes: DHOJBIPI_03917

553. 2-hydroxycyclohepta-1,4,6-triene-1-carboxyl-CoA thioesterase
   2-hydroxycyclohepta-1,4,6-triene-1-carboxyl-CoA + H2O → 2-hydroxycyclohepta-1,4,6-triene-1-carboxylate + coenzyme A(4-)  (cytosol)
   Genes: DHOJBIPI_02685

554. cyclic bis(3'->5')diguanylate 3'-guanylylhydrolase
   Ecoli_panGEMs__C16463 + H2O → pGpG(3-)  (cytosol)
   Genes: DHOJBIPI_02169 and DHOJBIPI_03426 and DHOJBIPI_01705 and DHOJBIPI_01494 and DHOJBIPI_00248 and DHOJBIPI_04695 and DHOJBIPI_03841 and DHOJBIPI_02958 and DHOJBIPI_00085

555. S-adenosyl-L-methionine:tRNA 5-(aminomethyl)-2-thiouridylate N-methyltransferase
   Ecoli_panGEMs__C11478 + (S)-S-adenosyl-L-methionine → Ecoli_panGEMs__C04728 + S-adenosyl-L-homocysteine zwitterion  (cytosol)
   Genes: DHOJBIPI_01569

556. 6-carboxy-5,6,7,8-tetrahydropterin ammonia-lyase
   Ecoli_panGEMs__cph4 → 7-carboxylato-7-deazaguanine + Ecoli_panGEMs__nh4  (cytosol)
   Genes: DHOJBIPI_01128

557. acyl-CoA:L-glutamine N-acyltransferase
   Ecoli_panGEMs__acoa + L-glutamine → Ecoli_panGEMs__C02716 + coenzyme A(4-)  (cytosol)
   Genes: DHOJBIPI_01059

558. N4-acetylcytidine amidohydrolase
   Ecoli_panGEMs__C22293 + H2O → acetate + cytidine  (cytosol)
   Genes: DHOJBIPI_00991

559. peptidylproline cis-trans-isomerase
   Ecoli_panGEMs__C03798 → Ecoli_panGEMs__C03633  (cytosol)
   Genes: DHOJBIPI_00466 and DHOJBIPI_00449 and DHOJBIPI_05000 and DHOJBIPI_04499 and DHOJBIPI_04267 and DHOJBIPI_03775

560. ferrocytochrome-c:hydrogen-peroxide oxidoreductase
   2 Ecoli_panGEMs__focytcc553 + Ecoli_panGEMs__h2o2 → 2 Ecoli_panGEMs__ficytc + 2 H2O  (cytosol)
   Genes: DHOJBIPI_00259

561. [Wnt]-O-(9Z)-hexadec-9-enoyl-L-serine acylhydrolase
   Ecoli_panGEMs__C21171 + H2O → Ecoli_panGEMs__C08362 + Ecoli_panGEMs__C21172  (cytosol)
   Genes: DHOJBIPI_04518 and DHOJBIPI_03635

562. dolichyl beta-D-glucosyl-phosphate:alpha-D-Glc-(1->3)-alpha-D-Glc-(1->3)-alpha-D-Man-(1->2)-alpha-D-Man-(1->2)-alpha-D-Man-(1->3)-[alpha-D-Man-(1->2)-alpha-D-Man-(1->3)-[alpha-D-Man-(1->2)-alpha-D-Man-(1->6)]-alpha-D-Man-(1->6)]-beta-D-Man-(1->4)-beta-D-GlcNAc-(1->4)-alpha-D-GlcNAc-diphosphodolichol alpha-1,2-glucosyltransferase (configuration-retaining)
   Ecoli_panGEMs__G10599 + Ecoli_panGEMs__G10618 → Ecoli_panGEMs__G00008 + Ecoli_panGEMs__G10622  (cytosol)
   Genes: DHOJBIPI_03934

563. CDP-diacylglycerol:phosphatidylglycerol diacylglycerolphosphotransferase (CMP-forming)
   Ecoli_panGEMs__cdpdag_cho + Ecoli_panGEMs__pglyc_cho → Ecoli_panGEMs__clpn_cho + cytidine 5'-monophosphate(2-)  (cytosol)
   Genes: DHOJBIPI_03053

564. glutathione gamma-glutamyl cyclotransferase (5-oxo-L-proline producing)
   glutathionate(1-) → Ecoli_panGEMs__5oxpro + L-cysteinylglycine zwitterion  (cytosol)
   Genes: DHOJBIPI_02901

565. 2-O-(alpha-D-mannosyl)-3-phosphoglycerate phosphohydrolase
   Ecoli_panGEMs__C11516 + H2O → Ecoli_panGEMs__manglyc + phosphate  (cytosol)
   Genes: DHOJBIPI_01963

566. Ferrichrome Fe(III)-loading reaction (spontaneous)
   iron(3+) + Ferrichrome minus Fe(III) → Ferrichrome  (extracellular space)
   Genes: none (spontaneous)

567. Aerobactin Fe-loading reaction (spontaneous)
   aerobactinate(3-) + iron(3+) → Aerobactin  (extracellular space)
   Genes: none (spontaneous)

568. Ferroxamine Fe3-loading reaction (spontaneous)
   iron(3+) + Ferroxamine minus Fe(3) → Generic ferrioxamine-Fe-III  (extracellular space)
   Genes: none (spontaneous)

569. Enterobactin Fe(III) binding (spontaneous)
   enterobactin + iron(3+) → Fe-enterobactin  (extracellular space)
   Genes: none (spontaneous)

570. Fe(III) hydroxamate Fe-loading reaction (spontaneaous)
   iron(3+) + Fe(III)hydoxamate, unloaded → Fe(III)hydroxamate  (extracellular space)
   Genes: none (spontaneous)

571. Coprogen Fe-loading reaction (spontaneaous)
   Coprogen unloaded (no Fe(III)) + iron(3+) → Coprogen  (extracellular space)
   Genes: none (spontaneous)

572. Dicitrate Fe(III) binding (spontaneous)
   2 citrate(3-) + iron(3+) → Fe(III)dicitrate  (extracellular space)
   Genes: none (spontaneous)

573. O16 antigen polymerase (periplasm)
   2 O16 antigen undecaprenyl diphosphate → hydron + (O16 antigen)x2 undecaprenyl diphosphate + ditrans,polycis-undecaprenyl diphosphate(3-)  (periplasm)
   Genes: GAP

574. O16 antigen polymerase (periplasm)
   (O16 antigen)x2 undecaprenyl diphosphate + O16 antigen undecaprenyl diphosphate → hydron + (O16 antigen)x3 undecaprenyl diphosphate + ditrans,polycis-undecaprenyl diphosphate(3-)  (periplasm)
   Genes: GAP

575. O16 antigen polymerase (periplasm)
   (O16 antigen)x3 undecaprenyl diphosphate + O16 antigen undecaprenyl diphosphate → hydron + (O16 antigen)x4 undecaprenyl diphosphate + ditrans,polycis-undecaprenyl diphosphate(3-)  (periplasm)
   Genes: GAP

576. O16 anitgen (x4) ligase (periplasm)
   Core oligosaccharide lipid A + (O16 antigen)x4 undecaprenyl diphosphate → hydron + (O16 antigen)x4 core oligosaccharide lipid A + ditrans,polycis-undecaprenyl diphosphate(3-)  (periplasm)
   Genes: GAP

577. aconitase (half-reaction A, Citrate hydro-lyase)
   citrate(3-) ⇌ cis-aconitate(3-) + H2O  (cytosol)
   Genes: DHOJBIPI_04181 or DHOJBIPI_02781

578. Fe-enterobactin reduction via nadph
   2 Fe-enterobactin + NADPH(4-) → 2 enterobactin + 2 iron(2+) + hydron + NADP(3-)  (cytosol)
   Genes: DHOJBIPI_00726

579. Ferric-dicitrate reductase via nadph
   2 Fe(III)dicitrate + NADPH(4-) → 4 citrate(3-) + 2 iron(2+) + hydron + NADP(3-)  (cytosol)
   Genes: DHOJBIPI_00726